pyrimidine ribonucleosides salvage III in an organism or community that the file does not name
Subsystem of R_intestinalis_L182 (cumbof/muODE), a genome-scale metabolic model of an organism or community that the file does not name. It holds 3 reactions and 1 gene.

reaction | equation | compartment | EC | gene rule | PMID
rxn00797_c0: Uridine ribohydrolase | H2O + Uridine ⇌ Uracil + D-Ribose | cytosol | 3.2.2.3 | LR027880_1_2853 | -
rxn15118_c0: Uridine ribohydrolase | H2O + Uridine ⇌ Uracil + beta-D-Ribofuranose | cytosol | 3.2.2.3 | LR027880_1_2853 | -
rxn01541_c0: Cytidine ribohydrolase | H2O + Cytidine ⇌ D-Ribose + Cytosine | cytosol | 3.2.2.3 | LR027880_1_2853 | -